AGORA2 Escherichia coli KTE210, a genome-scale metabolic model of Escherichia coli KTE210: subsystems with one or two reactions

Zeatin biosynthesis
- ATP + Dimethylallyl diphosphate + H+ <=> Isopentenyladenosine-5-triphosphate + Diphosphate in the cytosol. 2-Isopentenyl-diphosphate:ATP delta2-isopentenyltransferase, encoded by WP_000764731.1 or A15U_RS04380.
- ADP + Dimethylallyl diphosphate + H+ <=> Isopnetenyladenosine-5-diphosphate + Diphosphate in the cytosol. 2-Isopentenyl-diphosphate:ADP delta2-isopentenyltransferase, encoded by WP_000764731.1 or A15U_RS04380.

Toluene degradation
- (Hydroxymethylphenyl)succinyl-CoA + NAD+ <=> Benzoylsuccinyl-CoA + H+ + NADH in the cytosol. (3S)-3-Hydroxyacyl-CoA:NAD+ oxidoreductase, encoded by A15U_RS08405 or A15U_RS00720.
- 4-Methylmuconolactone <=> 3-Methylmuconolactone in the cytosol. 4-Carboxymethyl-4-methylbut-2-en-1,4-olide methylmutase, encoded by WP_001396302.1.

Carbon fixation pathways in prokaryotes
- 3-hydroxypropanoyl-CoA(4-) <=> H2O + acryloyl-CoA(4-) in the cytosol. 3-Hydroxypropionyl-CoA hydro-lyase, encoded by (A15U_RS00720 or A15U_RS08405) or (A15U_RS10975 or WP_001069467.1).

Glycine, serine and threonine metabolism
- 2-Aminobut-2-enoate + H2O <=> 2-Oxobutanoate + Ammonium in the cytosol. 2-Aminobut-2-enoate aminohydrolase (spontaneous), encoded by A15U_RS10645.

Atrazine degradation
- Biuret + H2O <=> Allophanate + Ammonium in the cytosol. biuret amidohydrolase, encoded by A15U_RS03890 or WP_000114984.1.
- Biuret + H2O + H+ <=> CO2 + Ammonium + Urea in the cytosol. Biuret amidohydrolase, encoded by WP_000114984.1 or A15U_RS03890.

Transport, extracellular
- Benzamide [extracellular space] <=> Benzamide [periplasm]. Benzamide diffusion extracellular to periplasm, no gene assigned.

C5-branched dibasic acid metabolism
- (3S)-Citryl-CoA <=> Acetyl-CoA + H+ + Oxaloacetate in the cytosol. (3S)-citryl-CoA oxaloacetate-lyase (acetyl-CoA-forming), encoded by WP_000478703.1 or A15U_RS14260.

Oxidative phosphorylation
- 2 Ferrocytochrome C + Hydrogen peroxide + 2 H+ => 2 Ferricytochrome c + 2 H2O in the cytosol. Cytochrome c peroxidase (EC 1.11.1.5), encoded by WP_000784825.1.
- H2O + Diphosphate => H+ + 2 phosphate in the cytosol. Inorganic Diphosphatase (EC 3.6.1.1), encoded by A15U_RS20810 or WP_000055072.1.

Steroid metabolism
- 25(S)-trihydroxycoprostanoyl-CoA + NAD+ <=> 3a,7a-Dihydroxy-5b-24-oxocholestanoyl-CoA + H+ + NADH in the cytosol. 3alpha,7alpha,24-trihydroxy-5beta-cholestanoyl-CoA oxidoreductase (NAD), encoded by A15U_RS00720 or A15U_RS08405.
- 11-deoxycorticosterone <=> 20-Hydroxy-3-oxopregn-4-en-21-al in the cytosol. 11-Deoxycorticosterone ketol-isomerase, encoded by WP_000724173.1 or A15U_RS06375.

Biosynthesis of siderophore group nonribosomal peptides
- H2O + Isochorismate => 2,3-Dihydro-2,3-dihydroxybenzoate + Pyruvate in the cytosol. isochorismatase (EC 3.3.2.1), encoded by A15U_RS16900 or WP_001007142.1.
- 2,3-Dihydro-2,3-dihydroxybenzoate + NAD+ <=> 2,3-Dihydroxybenzoate + H+ + NADH in the cytosol. 2,3-dihydro-2,3-dihydroxybenzoate dehydrogenase (EC 1.3.1.28), encoded by A15U_RS16895.

Polyketide sugar unit biosynthesis
- CDP-4-dehydro-3-6-dideoxy-D-glucose + H2O + NAD+ <=> CDP-4-dehydro-6-deoxy-D-glucose + H+ + NADH in the cytosol. CDP-4-dehydro-3,6-dideoxy-D-glucose:NAD+ 3-oxydoreductase, encoded by WP_000643322.1.
- CDP-4-dehydro-3-6-dideoxy-D-glucose + H2O + NADP+ <=> CDP-4-dehydro-6-deoxy-D-glucose + H+ + NADPH in the cytosol. CDP-4-dehydro-3,6-dideoxy-D-glucose:NADP+ 3-oxydoreductase, encoded by WP_000643322.1.

Nicotine degradation
- 2,3-Dimethylmalate <=> Propionate + Pyruvate in the cytosol. 2,3-Dimethylmalate pyruvate-lyase, encoded by WP_000639996.1.
- Methylitaconate <=> 2,3-Dimethylmaleate in the cytosol. Methylitaconate delta2-delta3-isomerase, encoded by WP_024194538.1.

Primary amine metabolism
- FAD + H2O + trimethylamine => FADH2 + H+ + Trimethylamine N-oxide in the cytosol. NADH:trimethylamine-N-oxide oxidoreductase, irreversible, encoded by A15U_RS10865 or A15U_RS14685.
- 2 H+ + NADH + Trimethylamine N-oxide => H2O + NAD+ + trimethylamine in the cytosol. NADH:trimethylamine-N-oxide oxidorductase, irreversible, encoded by A15U_RS10865 or A15U_RS14685.

Diterpenoid biosynthesis
- 2-Oxoglutarate + Gibberellin A9 + O2 <=> CO2 + Gibberellin A4 + Succinate in the cytosol. (Gibberellin-9),2-oxoglutarate:oxygen oxidoreductase (3beta-hydroxylating), encoded by WP_000004029.1.
- 2-Oxoglutarate + Gibberellin 20 + O2 => CO2 + Gibberellin 1 + Succinate in the cytosol. (Gibberellin-20),2-oxoglutarate:oxygen oxidoreductase (3beta-hydroxylating), encoded by WP_000004029.1.

Heparan sulfate degradation
- H2O + Lactulose => D-Fructose + D-Galactose in the cytosol. B-galactosidase (Lactulose), encoded by 1181756.3.834_12.peg.

tRNA Charging
- L-Glutamyl-tRNA(Glu) + H+ + NADPH => L-Glutamate 1-semialdehyde + NADP+ + tRNA (Glu) in the cytosol. glutamyl-tRNA reductase (EC 1.2.1.70), encoded by A15U_RS13805 or WP_000173200.1.
- ATP + L-glutamate + tRNA (Glu) => AMP + L-Glutamyl-tRNA(Glu) + Diphosphate in the cytosol. Glutamyl-tRNA synthetase (EC 6.1.1.17), encoded by A15U_RS08170.

Inorganic ion metabolism
- Mercury + NADP+ <=> H+ + Hg2+ + NADPH in the cytosol. Hg:NADP+ oxidoreductase, encoded by A15U_RS10230.

Glycosphingolipid metabolism
- gibberellin A1(1-) + H2O => GA2 + D-Galactose in the cytosol. Beta-Galactosidase (EC 3.2.1.23), encoded by WP_001542686.1 or A15U_RS18235.

Arachidonic acid metabolism
- 5(S)-HPETE(1-) + 2 Reduced glutathione => 5(S)-HETE + Oxidized glutathione + H2O in the cytosol. Glutathione Peroxidase (EC 1.11.1.9), encoded by WP_001154187.1 or A15U_RS11645.

Bile acid synthesis
- 3a,7a-Dihydroxy-5b-24-oxocholestanoyl-CoA + CoA => chenodeoxycholoyl coenzyme a + Propanoyl-CoA in the cytosol. Propanoyl Coenzyme A C-Acyltransferase cytosolic, encoded by WP_001335915.1 or A15U_RS18245.
- NAD+ + 5beta-cholestane-3alpha,7alpha,26-triol <=> H+ + NADH + 3alpha,7alpha-dihydroxy-5beta-cholestan-26-al in the cytosol. Alcohol Dehydrogenase Bile Acid Biosynthesis, encoded by A15U_RS02440 or A15U_RS20635 or WP_000737334.1 or A15U_RS13660 or A15U_RS12665 or WP_001443420.1 or A15U_RS18320.

Taurine and hypotaurine metabolism
- L-cysteate(1-) + H+ => CO2 + Taurine in the cytosol. 3-Sulfoalanine Carboxy-Lyase (EC 4.1.1.15, 4.1.1.29), encoded by WP_000978647.1 or WP_001295380.1.
- L-arginine + Taurine <=> Ornithine + Taurocyamine in the cytosol. L-arginine:taurine amidinotransferase, encoded by WP_000130189.1 or A15U_RS00200 or A15U_RS07910 or A15U_RS20070 or A15U_RS15825.

Histone phosphorylation
- Protein serine <=> [Protein]-D-serine in the cytosol. [Protein]-L-serine epimerase, encoded by WP_000201827.1 or A15U_RS00090.
- ATP + Protein histidine => ADP + H+ + Protein N-pros-phosphohistidine in the cytosol. ATP:protein-L-histidine N(pi)-phosphotransferase, encoded by A15U_RS08625 or WP_000095707.1 or A15U_RS04685.

Limonene and pinene degradation
- cis-2-Methyl-5-isopropylhexa-2,5-dienal + H2O + NAD+ <=> cis-2-Methyl-5-isopropylhexa-2,5-dienoic acid + 2 H+ + NADH in the cytosol. cis-2-Methyl-5-isopropylhexa-2,5-dienal dehydrogenase, encoded by A15U_RS03235 or WP_001289165.1 or WP_000799956.1.
- H2O + NAD+ + trans-2-Methyl-5-isopropylhexa-2,5-dienal <=> 2 H+ + NADH + trans-2-Methyl-5-isopropylhexa-2,5-dienoic acid in the cytosol. trans-2-Methyl-5-isopropylhexa-2,5-dienal dehydrogenase, encoded by WP_001289165.1 or WP_000799956.1 or A15U_RS03235.

Naphthalene degradation
- 2-Methylnaphthalene + Fumarate => Naphthyl-2-methyl-succinic acid in the cytosol. Spore photoproduct lyase (EC 4.1.99.-), encoded by WP_001076997.1.
- Naphthyl-2-methyl-succinic acid + Succinyl-CoA <=> Naphthyl-2-methyl-succinyl-CoA + Succinate in the cytosol. Acetyl-CoA:acetoacetyl-CoA transferase, alpha subunit (EC 2.8.3.8) (EC 2.8.3.-), encoded by (A15U_RS11725 or A15U_RS08965) and (A15U_RS08970 or A15U_RS11725).

D-Arginine and D-ornithine metabolism
- Ornithine <=> D-ornithinium(1+) in the cytosol. Ornithine racemase, encoded by A15U_RS08405 or A15U_RS00720.

Cyanoamino acid metabolism
- (Z)-Phenylacetaldehyde oxime <=> Benzyl cyanide + H2O in the cytosol. (Z)-phenylacetaldehyde-oxime hydro-lyase, encoded by A15U_RS13905 or A15U_RS21730 or WP_000197840.1.

CoA catabolism
- H2O + pantetheine => cysteaminium + (R)-Pantothenate in the cytosol. (R)-Pantetheine Amidohydrolase (EC 3.5.1.92), encoded by WP_000368492.1 or A15U_RS11475.
- N-[(R)-pantothenoyl]-L-cysteinate + ATP <=> N-((R)-4-Phosphopantothenoyl)-L-cysteine + ADP + H+ in the cytosol. ATP:Pantothenate 4-Phosphotransferase (EC 2.7.1.33), encoded by A15U_RS22135.

Lipoate metabolism
- ATP + Lipoate <=> lipoyl-AMP(1-) + Diphosphate in the cytosol. RE1944 (EC 2.3.1.65), encoded by A15U_RS20180 or A15U_RS20185.

Isoquinoline alkaloid biosynthesis
- 1,2-Dehydroreticulinium + NADPH <=> NADP+ + (R)-Reticuline in the cytosol. (R)-reticuline:NADP+ oxidoreductase, encoded by WP_001542898.1.
- S-Adenosyl-L-methionine + Phospholipid olefinic fatty acid <=> S-Adenosyl-L-homocysteine + H+ + Phospholipid methylene fatty acid in the cytosol. S-Adenosyl-L-methionine:unsaturated-phospholipid methyltransferase, encoded by A15U_RS00775.

Carbon fixation in photosynthetic organisms
- H2O + Sedoheptulose 1,7-bisphosphate => phosphate + Sedoheptulose 7-phosphate in the cytosol. Sedoheptulose 1,7-bisphosphate 1-phosphohydrolase, encoded by A15U_RS10135.

Selenoamino acid metabolism
- H2O + Se-Adenosylselenohomocysteine => Adenosine + Selenohomocysteine in the cytosol. Se-Adenosylselenohomocysteine Hydrolase (EC 3.3.1.1), encoded by WP_001007142.1.
- ATP + H2O + Selenide => AMP + phosphate + Selenophosphate in the cytosol. Selenophosphate Synthase (EC 2.7.9.3), encoded by A15U_RS11375 or (WP_001351355.1 or WP_000371934.1).